SRR9206025.asm1 (Gibbons-Lab/2021_microbiome_course_data): Nucleotides and nucleic acids
Organism: an organism or community that the file does not name
4 reactions and 3 genes.
The model file names no subsystems; reactions are grouped by the subsystem or pathway that their identifiers have in BiGG, VMH, KEGG or MetaCyc, so a group may be only a fragment of its pathway.

- Guanosine 3 phosphate + H2O <=> Guanosine + Phosphate in the cytosol. 3  nucleotidase  guanosine 3  phosphate (EC 3.1.3.6), encoded by k141_61_72.
- ATP + Deoxycytidine => ADP + DCMP + H+ in the cytosol. Deoxycytidine kinase (EC 2.7.1.145, 2.7.1.213, 2.7.1.74), encoded by k141_127_74.
- ATP + N2-Formyl-N1-(5-phospho-D-ribosyl)glycinamide + L-Glutamine + H2O => ADP + 2-(Formamido)-N1-(5-phospho-D-ribosyl)acetamidine + L-Glutamate + 2 H+ + Phosphate in the cytosol. Phosphoribosylformylglycinamidine synthase (EC 6.3.5.3), encoded by k141_23_129.
- 2 H2O + O2 + Urate => Allantoin + CO2 + Hydrogen peroxide in the cytosol. Uricase (EC 1.7.3.3), no gene assigned.